One subsystem of 165185.0 (lanl/friendlyNets), a genome-scale metabolic model of uncultured Eubacterium sp.: 5 reactions and 21 genes.
The model file names no subsystems; reactions are grouped by the subsystem or pathway that their identifiers have in BiGG, VMH, KEGG or MetaCyc, so a group may be only a fragment of its pathway.

- CoA + 2-Oxobutyrate <-> Propionyl-CoA + Formate in the cytosol. propanoyl-CoA:formate C-propanoyltransferase (EC 2.3.1.-, 2.3.1.54), encoded by SCJ39567.1 or SCJ96245.1 or SCJ31844.1 or SCJ57854.1 or SCJ36526.1 or SCJ96653.1 or SCJ54209.1 or SCJ57529.1 or SCJ54529.1 or SCJ57879.1 or SCJ35521.1 or SCJ31696.1 or SCJ58027.1 or SCK00413.1.
- 2-Oxopropanal + NADPH + H+ <-> Acetol + NADP in the cytosol. aldose reductase (methylglyoxal) (EC 1.1.1.-), encoded by SCJ69924.1.
- Propanal + NADH + H+ <-> Optal + NAD in the cytosol. Propane-1,3-diol:NAD+ 1-oxidoreductase (EC 1.1.1.1, 1.1.1.202), encoded by SCJ94663.1 or SCJ96973.1.
- Acetate + Acetoacetyl-CoA <-> Acetyl-CoA + Acetoacetate in the cytosol. Acetoacetyl-CoA:acetate CoA-transferase (EC 2.8.3.-, 2.8.3.8), encoded by SCJ92766.1.
- CoA + 2-Oxobutyrate + 2 Oxidizedferredoxin -> CO2 + H+ + Propionyl-CoA + 2 Reducedferredoxin in the cytosol. 2-oxobutanoate:ferredoxin 2-oxidoreductase (CoA-propanoylating) (EC 1.2.7.1, 1.2.7.2), encoded by SCJ90070.1 or SCJ90101.1 or SCJ90093.1.

Subsystem: Propanoate metabolism